A KEGG organism pathway
Organism: Acidovorax carolinensis P4 (Prokaryotes > Bacteria > Betaproteobacteria > Acidovorax)
Genes are placed on KEGG's reference pathway by orthology. The organism may not use every step.
Only part of this genome's gene assignments is listed here.

## Reactions
* Maleic acid <=> Fumarate (R01087, EC 5.2.1.1). Catalysed by maleate isomerase: CBP36_20305.
* Quinolinate => Nicotinate D-ribonucleotide. Nicotinate D-ribonucleotide + Diphosphate + CO2 <=> Quinolinate + 5-Phospho-alpha-D-ribose 1-diphosphate (R03348, EC 2.4.2.19). Catalysed by nicotinate-nucleotide pyrophosphorylase (carboxylating): CBP36_05945.
* Nicotinate D-ribonucleotide <=> Deamino-NAD+. ATP + Nicotinate D-ribonucleotide <=> Diphosphate + Deamino-NAD+ (R03005, EC 2.7.7.1). Catalysed by bifunctional NMN adenylyltransferase/nudix hydrolase: CBP36_15880.
* Succinate semialdehyde => Succinate. Succinate semialdehyde + NAD+ + H2O <=> Succinate + NADH + H+ (R00713, EC 1.2.1.16). Catalysed by succinate-semialdehyde dehydrogenase / glutarate-semialdehyde dehydrogenase: CBP36_00910, gabD (CBP36_10460).
* Succinate semialdehyde => Succinate. Succinate semialdehyde + NADP+ + H2O <=> Succinate + NADPH + H+ (R00714, EC 1.2.1.16, 1.2.1.79). Catalysed by succinate-semialdehyde dehydrogenase / glutarate-semialdehyde dehydrogenase: CBP36_00910, gabD.
* Nicotinate D-ribonucleotide => Nicotinate D-ribonucleoside. Nicotinate D-ribonucleotide + H2O <=> Nicotinate D-ribonucleoside + Orthophosphate (R03346, EC 3.1.3.5). Catalysed by 5'/3'-nucleotidase: CBP36_13350.
* Nicotinamide D-ribonucleotide <=> NAD+. ATP + Nicotinamide D-ribonucleotide <=> Diphosphate + NAD+ (R00137, EC 2.7.7.1). Catalysed by bifunctional NMN adenylyltransferase/nudix hydrolase: CBP36_15880.
* NAD+ <=> NADP+. NADPH + NAD+ + H+ <=> NADP+ + NADH + H+ (R13176, EC 7.1.1.1). Catalysed by proton-translocating NAD(P)+ transhydrogenase subunit beta: CBP36_18015.
* Nicotinamide D-ribonucleotide => Nicotinamide-beta-riboside. Nicotinamide D-ribonucleotide + H2O <=> Nicotinamide-beta-riboside + Orthophosphate (R02323, EC 3.1.3.5). Catalysed by 5'/3'-nucleotidase: CBP36_13350.

The pathway described above: Nicotinate and nicotinamide metabolism - Acidovorax carolinensis P4
KEGG pathway acip00760
Class: Metabolism > Metabolism of cofactors and vitamins
